One subsystem of EMBL GEMs Facklamia hominis CCUG 36813, a genome-scale metabolic model of Facklamia hominis CCUG 36813: 4 reactions and 5 genes.
The model file names no subsystems; reactions are grouped by the subsystem or pathway that their identifiers have in BiGG, VMH, KEGG or MetaCyc, so a group may be only a fragment of its pathway.

1. Malic enzyme (NAD), EC 1.1.1.39
   L-Malate + NAD+ → CO2 + NADH + Pyruvate  (cytosol)
   Genes: HMPREF9706_RS06720

2. Malic enzyme (NADP), EC 1.1.1.40
   L-Malate + NADP+ → CO2 + NADPH + Pyruvate  (cytosol)
   Genes: HMPREF9706_RS06720

3. Inorganic diphosphatase, EC 3.6.1.1
   H2O + Diphosphate → H+ + 2 Phosphate  (cytosol)
   Genes: HMPREF9706_RS01745 or HMPREF9706_RS02295 or surE or HMPREF9706_RS06450

4. Inorganic triphosphatase, EC 3.6.1.25
   H2O + Inorganic triphosphate → H+ + Phosphate + Diphosphate  (cytosol)
   Genes: surE or HMPREF9706_RS06450

Genes: HMPREF9706_RS06720, HMPREF9706_RS01745, HMPREF9706_RS02295, surE, HMPREF9706_RS06450

Subsystem: Anaplerotic Reactions